Cardiolipin Biosynthesis CL(14:0/22:5(7Z,10Z,13Z,16Z,19Z)/20:5(5Z,8Z,11Z,14Z,17Z)/14:0) (SMP0221276)

Organism: Homo sapiens
Category: Metabolic

Description:
Cardiolipin (CL) is an important component of the inner mitochondrial membrane where it constitutes about 20% of the total lipid composition. It is essential for the optimal function of numerous enzymes that are involved in mitochondrial energy metabolism (Wikipedia). Cardiolipin biosynthesis occurs mainly in the mitochondria, but there also exists an alternative synthesis route for CDP-diacylglycerol that takes place in the endoplasmic reticulum. This second route may supplement this pathway. All membrane-localized enzymes are coloured dark green in the image. First, dihydroxyacetone phosphate (or glycerone phosphate) from glycolysis is used by the cytosolic enzyme glycerol-3-phosphate dehydrogenase [NAD(+)] to synthesize sn-glycerol 3-phosphate. Second, the mitochondrial outer membrane enzyme glycerol-3-phosphate acyltransferase esterifies an acyl-group to the sn-1 position of sn-glycerol 3-phosphate to form 1-acyl-sn-glycerol 3-phosphate (lysophosphatidic acid or LPA). Third, the enzyme 1-acyl-sn-glycerol-3-phosphate acyltransferase converts LPA into phosphatidic acid (PA or 1,2-diacyl-sn-glycerol 3-phosphate) by esterifying an acyl-group to the sn-2 position of the glycerol backbone. PA is then transferred to the inner mitochondrial membrane to continue cardiolipin synthesis. Fourth, magnesium-dependent phosphatidate cytidylyltransferase catalyzes the conversion of PA into CDP-diacylglycerol. Fifth, CDP-diacylglycerol--glycerol-3-phosphate 3-phosphatidyltransferase synthesizes phosphatidylglycerophosphate (PGP). Sixth, phosphatidylglycerophosphatase and protein-tyrosine phosphatase dephosphorylates PGP to form phosphatidylglycerol (PG). Last, cardiolipin synthase catalyzes the synthesis of cardiolipin by transferring a phosphatidyl group from a second CDP-diacylglycerol to PG. It requires a divalent metal cation cofactor.

Reactions among these elements:
1. Dihydroxyacetone phosphate + NADH => Glycerol 3-phosphate + NAD; catalysed by Glycerol-3-phosphate dehydrogenase [NAD(+)], cytoplasmic (GPD1)
2. CDP-DG(14:0/18:1(9Z)) + Glycerol 3-phosphate => PGP(14:0/18:1(9Z)) + Cytidine monophosphate; catalysed by CDP-diacylglycerol--glycerol-3-phosphate 3-phosphatidyltransferase, mitochondrial
3. Tetradecanoyl-CoA  + Glycerol 3-phosphate => Coenzyme A + LysoPA(14:0/0:0); catalysed by Glycerol-3-phosphate acyltransferase (GPAM), glycerol-3-phosphate acyltransferase
4. LysoPA(14:0/0:0) + Oleoyl-CoA => Coenzyme A + PA(14:0/18:1(9Z)); catalysed by 1-Acyl-sn-glycerol-3-phosphate acyltransferase epsilon

Proteins:
Glycerol-3-phosphate dehydrogenase [NAD(+)], cytoplasmic (GPD1, P21695); 1-Acyl-sn-glycerol-3-phosphate acyltransferase epsilon (AGPAT5, Q9NUQ2); Phosphatidate cytidylyltransferase 2 (CDS2, O95674); CDP-diacylglycerol--glycerol-3-phosphate 3-phosphatidyltransferase, mitochondrial (PGS1, Q32NB8); Phosphatidylglycerophosphatase and protein-tyrosine phosphatase 1 (PTPMT1, Q8WUK0); Cardiolipin synthase (CRLS1, Q9UJA2); Glycerol-3-phosphate acyltransferase

Genes in the diagram:
GPAM

Metabolites:
CDP-DG(14:0/18:1(9Z)); Coenzyme A; Cytidine monophosphate; Cytidine triphosphate; Dihydroxyacetone phosphate; Glycerol 3-phosphate; Hydrogen Ion; LysoPA(14:0/0:0); NAD; NADH; Oleoyl-CoA; PA(14:0/18:1(9Z)); PG(16:0/16:0); PGP(14:0/18:1(9Z)); Phosphate; Pyrophosphate; Tetradecanoyl-CoA ; Water

References:
PMID 16678169, PMID 21173190, PMID 22409430, PMID 18238778, PMID 16460752, PMID 24549054, PMID 7772607, PMID 14702039, PMID 17974005